A KEGG organism pathway
Organism: Chryseobacterium sp. PMSZPI (Prokaryotes > Bacteria > Bacteroidota > Chryseobacterium)
Genes are placed on KEGG's reference pathway by orthology. The organism may not use every step.
Only part of this genome's gene assignments is listed here.

## Reactions
* Pyruvate + Thiamin diphosphate => 2-(alpha-Hydroxyethyl)thiamine diphosphate. Pyruvate + Thiamin diphosphate <=> 2-(alpha-Hydroxyethyl)thiamine diphosphate + CO2 (R00014, EC 1.2.4.1). Catalysed by pyruvate dehydrogenase E1 component subunit alpha: pdhA (ACL0VS_18630).
* 2-(alpha-Hydroxyethyl)thiamine diphosphate + Enzyme N6-(lipoyl)lysine <=> [Dihydrolipoyllysine-residue acetyltransferase] S-acetyldihydrolipoyllysine + Thiamin diphosphate (R03270, EC 1.2.4.1). Catalysed by pyruvate dehydrogenase E1 component subunit alpha: pdhA.
* Enzyme N6-(dihydrolipoyl)lysine <=> Enzyme N6-(lipoyl)lysine. Enzyme N6-(dihydrolipoyl)lysine + NAD+ <=> Enzyme N6-(lipoyl)lysine + NADH + H+ (R07618, EC 1.8.1.4). Catalysed by dihydrolipoyl dehydrogenase: lpdA (ACL0VS_00590), lpdA (ACL0VS_02130), lpdA (ACL0VS_17030).
* Phosphoenolpyruvate => Pyruvate. ATP + Pyruvate <=> ADP + Phosphoenolpyruvate (R00200, EC 2.7.1.40). Catalysed by pyruvate kinase: pyk (ACL0VS_06360).
* Acetyl-CoA => Malonyl-CoA. ATP + Acetyl-CoA + HCO3- <=> ADP + Orthophosphate + Malonyl-CoA (R00742, EC 6.4.1.2). Catalysed by acetyl-CoA carboxylase, biotin carboxylase subunit: accC (ACL0VS_06775); acetyl-CoA carboxylase carboxyl transferase subunit beta: accD (ACL0VS_09345); acetyl-CoA carboxylase biotin carboxyl carrier protein: accB (ACL0VS_06770).
* Oxaloacetate <=> Phosphoenolpyruvate. ATP + Oxaloacetate <=> ADP + Phosphoenolpyruvate + CO2 (R00341, EC 4.1.1.49). Catalysed by phosphoenolpyruvate carboxykinase (ATP): pckA (ACL0VS_10960).
* Phosphoenolpyruvate => Pyruvate. Nucleoside triphosphate + Pyruvate <=> NDP + Phosphoenolpyruvate (R02320, EC 2.7.1.40). Catalysed by pyruvate kinase: pyk.
* (S)-Malate <=> Fumarate. (S)-Malate <=> Fumarate + H2O (R01082, EC 4.2.1.2). Catalysed by fumarate hydratase, class II: fumC (ACL0VS_08065).
* Acetaldehyde <=> Acetate. Acetaldehyde + NADP+ + H2O <=> Acetate + NADPH + H+ (R00711, EC 1.2.1.-). Catalysed by aldehyde dehydrogenase: ACL0VS_03475.
* (R)-S-Lactoylglutathione => (R)-Lactate. (R)-S-Lactoylglutathione + H2O <=> Glutathione + (R)-Lactate (R01736, EC 3.1.2.6). Catalysed by hydroxyacylglutathione hydrolase: ACL0VS_05125.

Name of this pathway: Pyruvate metabolism - Chryseobacterium sp. PMSZPI
KEGG pathway chrr00620
Class: Metabolism > Carbohydrate metabolism
